Homologous recombination - Endosymbiont of Pachyrhynchus infernalis
KEGG pathway eop03440
Organism: Endosymbiont of Pachyrhynchus infernalis (Prokaryotes > Bacteria > other Gammaproteobacteria > Nardonella)
Derived from the reference map by orthology, which does not show that the pathway is active here.
Only part of this genome's gene assignments is listed here.
Class: Genetic Information Processing > Replication and repair

## Genes
pnp (NARPIN1_02440): polyribonucleotide nucleotidyltransferase [K00962; EC 2.7.7.8]
ruvC (NARPIN1_00460): crossover junction endodeoxyribonuclease RuvC [K01159; EC 3.1.21.10]
dnaB (NARPIN1_00290): replicative DNA helicase [K02314; EC 5.6.2.3]
dnaG (NARPIN1_01880): DNA primase [K02316; EC 2.7.7.101]
dnaE (NARPIN1_00540): DNA polymerase III subunit alpha [K02337; EC 2.7.7.7]
dnaN (NARPIN1_00010): DNA polymerase III subunit beta [K02338; EC 2.7.7.7]
holB (NARPIN1_01600): DNA polymerase III subunit delta' [K02341; EC 2.7.7.7]
dnaQ (NARPIN1_01680): DNA polymerase III subunit epsilon [K02342; EC 2.7.7.7]
dnaX (NARPIN1_02030): DNA polymerase III subunit gamma/tau [K02343; EC 2.7.7.7]
ssb (NARPIN1_00680): single-strand DNA-binding protein [K03111]
recA (NARPIN1_00810): recombination protein RecA [K03553]
uvrD (NARPIN1_00340): ATP-dependent DNA helicase UvrD/PcrA/SRS2 [K03657; EC 5.6.2.4]
recJ (NARPIN1_00060): single-stranded-DNA-specific exonuclease [K07462; EC 3.1.-.-]
